Mycoplasma_pneumoniae_M129_SEED_model (dengxiao01/model_contorl): Reactions with no subsystem
Organism: Mycoplasmoides pneumoniae M129
154 reactions and 10 genes.

1. mnxr01c2
   PMF <-> H(+)  (extracellular region)
   Genes: none (spontaneous)

2. mnxr01c3
   PMF <-> H(+)  (cytoplasm)
   Genes: none (spontaneous)

3. mnxr102010c3, EC 1.11.1.6, 1.14.13.225, 1.3.1.95, 1.6.3.1, 1.6.3.3, 1.6.99.3
   NADH + H(+) + O2 <-> H2O2 + NAD(+)  (cytoplasm)
   Genes: peg.394

4. mnxr113850c3, EC 1.14.13.7, 1.3.98.1, 1.6.3.2, 1.6.3.4, 1.6.99.3
   2 NADH + 2 H(+) + O2 <-> 2 NAD(+) + 2 H2O  (cytoplasm)
   Genes: peg.394

5. mnxr191856c3
   NADH + 2 O2 <-> 2 O2- + H(+) + NAD(+)  (cytoplasm)
   Genes: peg.394

6. reac0A1C3571
   0.0436068 UTP + 0.0194477 (S)-S-adenosyl-L-methionine + 0.0655116 GTP + 0.0403616 CTP + 0.310965 L-alanine + 0.0194477 FAD + 0.376206 L-lysine + 0.403826 L-leucine + 0.095242 L-histidine + 0.172388 L-asparagine + 0.172388 L-aspartate + 0.18715 L-proline + 0.0194477 spermidine + 0.0194477 Ca(2+) + 0.217152 L-threonine + 0.0194477 pyridoxal 5'-phosphate + 0.357634 L-valine + 0.0194477 Mn(2+) + 0.0194477 riboflavin + 0.011822 dATP + 0.475734 glycine + 0.00788395 dGTP + 0.00788395 dCTP + 0.303346 L-glutamine + 0.011822 dTTP + 40.0531 ATP + DNA replication + 0.00188621 Minor teichoic acid (acetylgalactosamine glucose phosphate, n=30) + 0.00188621 Anteisoheptadecanoyllipoteichoic acid (n=24), linked, unsubstituted + 0.00188621 Isoheptadecanoyllipoteichoic acid (n=24), linked, unsubstituted + 0.0194477 sulfate + 0.00188621 Stearoyllipoteichoic acid (n=24), linked, unsubstituted + 0.0194477 NADP(+) + 0.0194477 Mg(2+) + 0.0194477 Fe(2+) + 0.0194477 Fe(3+) + 0.0194477 CoA + 0.314298 L-isoleucine + 0.0194477 Zn(2+) + 0.0194477 Cu(2+) + 0.0194477 chloride + 0.251915 L-serine + 0.0661932 L-cysteine + 0.13191 L-methionine + 0.224771 L-arginine + 0.0194477 ACP + 0.303346 L-glutamate + 0.0633359 L-tryptophan + 0.20477 L-phenylalanine + 0.129053 L-tyrosine + Protein biosynthesis + RNA transcription + 0.00188621 Anteisoheptadecanoyllipoteichoic acid (n=24), linked, D-alanine substituted + 0.00188621 Anteisoheptadecanoyllipoteichoic acid (n=24), linked, glucose substituted + 0.00188621 Anteisoheptadecanoyllipoteichoic acid (n=24), linked, N-acetyl-D-glucosamine + 0.00188621 glycerol teichoic acid (n=45), linked, D-ala substituted + 0.00188621 glycerol teichoic acid (n=45), linked, glucose substituted + 0.00188621 glycerol teichoic acid (n=45), linked, unsubstituted + 0.00188621 Isoheptadecanoyllipoteichoic acid (n=24), linked, D-alanine substituted + 0.00188621 Isoheptadecanoyllipoteichoic acid (n=24), linked, glucose substituted + 0.00188621 Isoheptadecanoyllipoteichoic acid (n=24), linked, N-acetyl-D-glucosamine + 0.0194477 NAD(+) + 0.0194477 Co(2+) + 0.00188621 Stearoyllipoteichoic acid (n=24), linked, D-alanine substituted + 0.00188621 Stearoyllipoteichoic acid (n=24), linked, glucose substituted + 0.00188621 Stearoyllipoteichoic acid (n=24), linked, N-acetyl-D-glucosamine + 0.0194477 K(+) + 35.2379 H2O -> BIOMASS + 0.16341 diphosphate + 0.0194477 apo-ACP + 40 ADP + 0.00565863 Peptidoglycan polymer (n-1 subunits) + 39.9806 phosphate  (cytoplasm)

7. mnxr136195c3, EC 3.6.3.40
   Peptidoglycan polymer (n-1 subunits) + Prenol-45n teichoic acid <-> all-trans-undecaprenyl phosphate + glycerol teichoic acid (n=45), linked, unsubstituted  (cytoplasm)

8. mnxr136196c3, EC 3.6.3.40
   Prenol-45n teichoic acid-glucose substituted + Peptidoglycan polymer (n-1 subunits) <-> all-trans-undecaprenyl phosphate + glycerol teichoic acid (n=45), linked, glucose substituted  (cytoplasm)

9. mnxr136197c3, EC 3.6.3.40
   Prenol-45n teichoic acid-alanine substituted + Peptidoglycan polymer (n-1 subunits) <-> all-trans-undecaprenyl phosphate + glycerol teichoic acid (n=45), linked, D-ala substituted  (cytoplasm)

10. mnxr110012c3
   (S)-5-hydroxyisourate + H2O -> (R)-allantoin + CO2  (cytoplasm)
   Genes: none (spontaneous)

11. mnxr123343c3, EC 3.4.13.18
   glycine + L-methionine <-> glycyl-L-methionine + H2O  (cytoplasm)
   Genes: peg.186 or peg.470 or peg.573

12. mnxr123345c3, EC 3.4.13.18
   L-alanine + L-glutamine <-> L-alanyl-L-glutamine + H2O  (cytoplasm)
   Genes: peg.186 or peg.470 or peg.573

13. mnxr123346c3, EC 3.4.11.1, 3.4.11.2, 3.4.13.18, 3.4.13.19
   L-alanine + glycine <-> L-alanylglycine + H2O  (cytoplasm)
   Genes: peg.186 or peg.470 or peg.573

14. mnxr123347c3, EC 3.4.13.18
   L-alanine + L-histidine <-> L-alanyl-L-histidine + H2O  (cytoplasm)
   Genes: peg.186 or peg.470 or peg.573

15. mnxr123348c3, EC 3.4.13.18
   L-alanine + L-leucine <-> L-alanyl-L-leucine + H2O  (cytoplasm)
   Genes: peg.186 or peg.470 or peg.573

16. mnxr123351c3, EC 3.4.13.18
   glycine + L-glutamine <-> glycyl-L-glutamine + H2O  (cytoplasm)
   Genes: peg.186 or peg.470 or peg.573

17. mnxr134857c3, EC 1.1.1.0
   4-methyl-3-hydroxy-hexanoyl-ACP + NADP(+) <-> 4-methyl-3-oxo-hexanoyl-ACP + NADPH  (cytoplasm)

18. mnxr134858c3, EC 4.2.1.0
   4-methyl-3-hydroxy-hexanoyl-ACP <-> 4-methyl-trans-hex-2-enoyl-ACP + H2O  (cytoplasm)

19. mnxr134930c3, EC 1.3.1.0
   NADH + 4-methyl-trans-hex-2-enoyl-ACP -> 4-methyl-hexanoyl-ACP + NAD(+)  (cytoplasm)

20. mnxr134860c3, EC 2.3.1.0
   Malonyl-acyl-carrierprotein- + 4-methyl-hexanoyl-ACP -> 6-methyl-3-oxo-octanoyl-ACP + CO2 + ACP  (cytoplasm)

21. mnxr134861c3, EC 1.1.1.0
   6-methyl-3-hydroxy-octanoyl-ACP + NADP(+) <-> 6-methyl-3-oxo-octanoyl-ACP + NADPH  (cytoplasm)

22. mnxr134855c3, EC 2.3.1.0
   (2S)-2-methylbutanoyl-CoA + ACP <-> CoA + 2-methylbutyryl-ACP  (cytoplasm)

23. mnxr134856c3, EC 2.3.1.0
   Malonyl-acyl-carrierprotein- + 2-methylbutyryl-ACP -> 4-methyl-3-oxo-hexanoyl-ACP + CO2 + ACP  (cytoplasm)

24. mnxr134880c3, EC 2.3.1.0
   3-methylbutanoyl-CoA + ACP <-> isovaleryl-ACP + CoA  (cytoplasm)

25. mnxr134881c3, EC 2.3.1.0
   isovaleryl-ACP + Malonyl-acyl-carrierprotein- -> 5-methyl-3-oxo-hexanoyl-ACP + CO2 + ACP  (cytoplasm)

26. mnxr134882c3, EC 1.1.1.0
   5-methyl-3-hydroxy-hexanoyl-ACP + NADP(+) <-> 5-methyl-3-oxo-hexanoyl-ACP + NADPH  (cytoplasm)

27. mnxr134949c3, EC 2.3.1.0
   fa12coa + ACP <-> CoA + 14-methyl-hexa-decanoyl-ACP  (cytoplasm)

28. mnxr134951c3, EC 2.3.1.0
   fa11coa + ACP <-> CoA + 15-methyl-hexa-decanoyl-ACP  (cytoplasm)

29. mnxr134862c3, EC 4.2.1.0
   6-methyl-3-hydroxy-octanoyl-ACP <-> 6-methyl-trans-oct-2-enoyl-ACP + H2O  (cytoplasm)

30. mnxr134931c3, EC 1.3.1.0
   NADH + 6-methyl-trans-oct-2-enoyl-ACP -> 6-methyl-octanoyl-ACP + NAD(+)  (cytoplasm)

31. mnxr134864c3, EC 2.3.1.0
   Malonyl-acyl-carrierprotein- + 6-methyl-octanoyl-ACP -> 8-methyl-3-oxo-decanoyl-ACP + CO2 + ACP  (cytoplasm)

32. mnxr134865c3, EC 1.1.1.0
   8-methyl-3-hydroxy-decanoyl-ACP + NADP(+) <-> 8-methyl-3-oxo-decanoyl-ACP + NADPH  (cytoplasm)

33. mnxr134866c3, EC 4.2.1.0
   8-methyl-3-hydroxy-decanoyl-ACP <-> 8-methyl-trans-dec-2-enoyl-ACP + H2O  (cytoplasm)

34. mnxr134932c3, EC 1.3.1.0
   NADH + 8-methyl-trans-dec-2-enoyl-ACP -> 8-methyl-decanoyl-ACP + NAD(+)  (cytoplasm)

35. mnxr134868c3, EC 2.3.1.0
   Malonyl-acyl-carrierprotein- + 8-methyl-decanoyl-ACP -> CO2 + ACP + 10-methyl-3-oxo-dodecanoyl-ACP  (cytoplasm)

36. mnxr134869c3, EC 1.1.1.0
   NADP(+) + 10-methyl-3-hydroxy-dodecanoyl-ACP <-> NADPH + 10-methyl-3-oxo-dodecanoyl-ACP  (cytoplasm)

37. mnxr134870c3, EC 4.2.1.0
   10-methyl-trans-dodec-2-enoyl-ACP + H2O <-> 10-methyl-3-hydroxy-dodecanoyl-ACP  (cytoplasm)

38. mnxr134874c3, EC 4.2.1.0
   12-methyl-trans-tetra-dec-2-enoyl-ACP + H2O <-> 12-methyl-3-hydroxy-tetra-decanoyl-ACP  (cytoplasm)

39. mnxr134873c3, EC 1.1.1.0
   NADP(+) + 12-methyl-3-hydroxy-tetra-decanoyl-ACP <-> NADPH + 12-methyl-3-oxo-tetra-decanoyl-ACP  (cytoplasm)

40. mnxr134878c3, EC 4.2.1.0
   14-methyl-trans-hexa-dec-2-enoyl-ACP + H2O <-> 14-methyl-3-hydroxy-hexa-decanoyl-ACP  (cytoplasm)

41. mnxr134877c3, EC 1.1.1.0
   NADP(+) + 14-methyl-3-hydroxy-hexa-decanoyl-ACP <-> NADPH + 14-methyl-3-oxo-hexa-decanoyl-ACP  (cytoplasm)

42. mnxr134883c3, EC 4.2.1.0
   5-methyl-3-hydroxy-hexanoyl-ACP <-> 5-methyl-trans-hex-2-enoyl-ACP + H2O  (cytoplasm)

43. mnxr134936c3, EC 1.3.1.0
   NADH + 5-methyl-trans-hex-2-enoyl-ACP -> 5-methyl-hexanoyl-ACP + NAD(+)  (cytoplasm)

44. mnxr134885c3, EC 2.3.1.0
   Malonyl-acyl-carrierprotein- + 5-methyl-hexanoyl-ACP -> 7-methyl-3-oxo-octanoyl-ACP + CO2 + ACP  (cytoplasm)

45. mnxr134886c3, EC 1.1.1.0
   7-methyl-3-hydroxy-octanoyl-ACP + NADP(+) <-> 7-methyl-3-oxo-octanoyl-ACP + NADPH  (cytoplasm)

46. mnxr134887c3, EC 4.2.1.0
   7-methyl-3-hydroxy-octanoyl-ACP <-> 7-methyl-trans-oct-2-enoyl-ACP + H2O  (cytoplasm)

47. mnxr134937c3, EC 1.3.1.0
   NADH + 7-methyl-trans-oct-2-enoyl-ACP -> 7-methyl-octanoyl-ACP + NAD(+)  (cytoplasm)

48. mnxr134889c3, EC 2.3.1.0
   Malonyl-acyl-carrierprotein- + 7-methyl-octanoyl-ACP -> 9-methyl-3-oxo-decanoyl-ACP + CO2 + ACP  (cytoplasm)

49. mnxr134890c3, EC 1.1.1.0
   9-methyl-3-hydroxy-decanoyl-ACP + NADP(+) <-> 9-methyl-3-oxo-decanoyl-ACP + NADPH  (cytoplasm)

50. mnxr134891c3, EC 4.2.1.0
   9-methyl-3-hydroxy-decanoyl-ACP <-> 9-methyl-trans-dec-2-enoyl-ACP + H2O  (cytoplasm)

51. mnxr134938c3, EC 1.3.1.0
   NADH + 9-methyl-trans-dec-2-enoyl-ACP -> 9-methyl-decanoyl-ACP + NAD(+)  (cytoplasm)

52. mnxr134893c3, EC 2.3.1.0
   Malonyl-acyl-carrierprotein- + 9-methyl-decanoyl-ACP -> CO2 + ACP + 11-methyl-3-oxo-dodecanoyl-ACP  (cytoplasm)

53. mnxr134894c3, EC 1.1.1.0
   NADP(+) + 11-methyl-3-hydroxy-dodecanoyl-ACP <-> NADPH + 11-methyl-3-oxo-dodecanoyl-ACP  (cytoplasm)

54. mnxr134895c3, EC 4.2.1.0
   11-methyl-trans-dodec-2-enoyl-ACP + H2O <-> 11-methyl-3-hydroxy-dodecanoyl-ACP  (cytoplasm)

55. mnxr134899c3, EC 4.2.1.0
   13-methyl-trans-tetra-dec-2-enoyl-ACP + H2O <-> 13-methyl-3-hydroxy-tetra-decanoyl-ACP  (cytoplasm)

56. mnxr134898c3, EC 1.1.1.0
   NADP(+) + 13-methyl-3-hydroxy-tetra-decanoyl-ACP <-> NADPH + 13-methyl-3-oxo-tetra-decanoyl-ACP  (cytoplasm)

57. mnxr134903c3, EC 4.2.1.0
   15-methyl-trans-hexa-dec-2-enoyl-ACP + H2O <-> 15-methyl-3-hydroxy-hexa-decanoyl-ACP  (cytoplasm)

58. mnxr134902c3, EC 1.1.1.0
   NADP(+) + 15-methyl-3-hydroxy-hexa-decanoyl-ACP <-> NADPH + 15-methyl-3-oxo-hexa-decanoyl-ACP  (cytoplasm)

59. mnxr134933c3, EC 1.3.1.0
   NADH + 10-methyl-trans-dodec-2-enoyl-ACP -> 10-methyl-dodecanoyl-ACP + NAD(+)  (cytoplasm)

60. mnxr134872c3, EC 2.3.1.0
   Malonyl-acyl-carrierprotein- + 10-methyl-dodecanoyl-ACP -> CO2 + ACP + 12-methyl-3-oxo-tetra-decanoyl-ACP  (cytoplasm)

61. mnxr134934c3, EC 1.3.1.0
   NADH + 12-methyl-trans-tetra-dec-2-enoyl-ACP -> 12-methyl-tetra-decanoyl-ACP + NAD(+)  (cytoplasm)

62. mnxr134876c3, EC 2.3.1.0
   12-methyl-tetra-decanoyl-ACP + Malonyl-acyl-carrierprotein- -> CO2 + ACP + 14-methyl-3-oxo-hexa-decanoyl-ACP  (cytoplasm)

63. mnxr134935c3, EC 1.3.1.0
   NADH + 14-methyl-trans-hexa-dec-2-enoyl-ACP -> 14-methyl-hexa-decanoyl-ACP + NAD(+)  (cytoplasm)

64. mnxr134939c3, EC 1.3.1.0
   NADH + 11-methyl-trans-dodec-2-enoyl-ACP -> 11-methyl-dodecanoyl-ACP + NAD(+)  (cytoplasm)

65. mnxr134897c3, EC 2.3.1.0
   Malonyl-acyl-carrierprotein- + 11-methyl-dodecanoyl-ACP -> CO2 + ACP + 13-methyl-3-oxo-tetra-decanoyl-ACP  (cytoplasm)

66. mnxr134940c3, EC 1.3.1.0
   NADH + 13-methyl-trans-tetra-dec-2-enoyl-ACP -> 13-methyl-tetra-decanoyl-ACP + NAD(+)  (cytoplasm)

67. mnxr134901c3, EC 2.3.1.0
   13-methyl-tetra-decanoyl-ACP + Malonyl-acyl-carrierprotein- -> CO2 + ACP + 15-methyl-3-oxo-hexa-decanoyl-ACP  (cytoplasm)

68. mnxr134941c3, EC 1.3.1.0
   NADH + 15-methyl-trans-hexa-dec-2-enoyl-ACP -> 15-methyl-hexa-decanoyl-ACP + NAD(+)  (cytoplasm)

69. mnxr135938c3, EC 2.7.8.5
   CMP + Phosphatidylglycerophosphate (ditetradecanoyl, n-C14:0) <-> sn-glycerol 3-phosphate + CDP-1,2-ditetradecanoylglycerol  (cytoplasm)
   Genes: peg.253

70. mnxr126823c3, EC 2.3.1.15
   tetradecanoyl-CoA + sn-glycerol 3-phosphate -> CoA + 1-tetradecanoyl-sn-glycerol 3-phosphate  (cytoplasm)
   Genes: peg.350 and peg.547

71. mnxr151276c3, EC 2.3.1.51
   tetradecanoyl-CoA + 1-tetradecanoyl-sn-glycerol 3-phosphate -> CoA + 1,2-ditetradecanoyl-sn-glycerol 3-phosphate  (cytoplasm)
   Genes: peg.299

72. mnxr153303c3, EC 2.7.7.41
   CTP + 1,2-ditetradecanoyl-sn-glycerol 3-phosphate <-> diphosphate + CDP-1,2-ditetradecanoylglycerol  (cytoplasm)
   Genes: peg.638

73. mnxr151279c3, EC 2.3.1.51
   myristoyl-[acyl-carrier protein] + 1-tetradecanoyl-sn-glycerol 3-phosphate -> 1,2-ditetradecanoyl-sn-glycerol 3-phosphate + ACP  (cytoplasm)
   Genes: peg.299

74. mnxr135825c3, EC 2.3.1.15
   sn-glycerol 3-phosphate + Dodecanoyl-ACP -> 1-dodecanoyl-sn-glycerol 3-phosphate + ACP  (cytoplasm)
   Genes: peg.350 and peg.547

75. mnxr135724c3, EC 2.3.1.51
   1-dodecanoyl-sn-glycerol 3-phosphate + Dodecanoyl-ACP -> ACP + 1,2-didodecanoyl-sn-glycerol 3-phosphate  (cytoplasm)
   Genes: peg.299

76. mnxr135826c3, EC 2.3.1.15
   (Z)-tetradec-7-enoyl-[acyl-carrier protein] + sn-glycerol 3-phosphate -> ACP + a1-tetradec-7-enoyl-sn-glycerol 3-phosphate  (cytoplasm)
   Genes: peg.350 and peg.547

77. mnxr135725c3, EC 2.3.1.51
   (Z)-tetradec-7-enoyl-[acyl-carrier protein] + a1-tetradec-7-enoyl-sn-glycerol 3-phosphate -> ACP + 1,2-ditetradec-7-enoyl-sn-glycerol 3-phosphate  (cytoplasm)
   Genes: peg.299

78. mnxr153305c3, EC 2.7.7.41
   CTP + 1,2-ditetradec-7-enoyl-sn-glycerol 3-phosphate <-> diphosphate + CDP-1,2-ditetradec-7-enoylglycerol  (cytoplasm)
   Genes: peg.638

79. mnxr135939c3, EC 2.7.8.5
   CMP + Phosphatidylglycerophosphate (ditetradec-7-enoyl, n-C14:1) <-> sn-glycerol 3-phosphate + CDP-1,2-ditetradec-7-enoylglycerol  (cytoplasm)
   Genes: peg.253

80. mnxr135827c3, EC 2.3.1.15
   sn-glycerol 3-phosphate + O-(S-hexadecanoylpantetheine-4'-phosphoryl)-L-serine residue -> 1-hexadecanoyl-sn-glycerol 3-phosphate + ACP  (cytoplasm)
   Genes: peg.350 and peg.547

81. mnxr135726c3, EC 2.3.1.51
   O-(S-hexadecanoylpantetheine-4'-phosphoryl)-L-serine residue + 1-hexadecanoyl-sn-glycerol 3-phosphate -> 1,2-dihexadecanoyl-sn-glycerol 3-phosphate + ACP  (cytoplasm)
   Genes: peg.299

82. mnxr153306c3, EC 2.7.7.41
   CTP + 1,2-dihexadecanoyl-sn-glycerol 3-phosphate <-> diphosphate + CDP-1,2-dihexadecanoylglycerol  (cytoplasm)
   Genes: peg.638

83. mnxr145989c3, EC 2.7.8.5
   CMP + Phosphatidylglycerophosphate dihexadecanoyl <-> sn-glycerol 3-phosphate + CDP-1,2-dihexadecanoylglycerol  (cytoplasm)
   Genes: peg.253

84. mnxr135828c3, EC 2.3.1.15
   Hexadecenoyl-ACP + sn-glycerol 3-phosphate -> ACP + 1-hexadec-9-enoyl-sn-glycerol 3-phosphate  (cytoplasm)
   Genes: peg.350 and peg.547

85. mnxr135727c3, EC 2.3.1.51
   Hexadecenoyl-ACP + 1-hexadec-9-enoyl-sn-glycerol 3-phosphate -> ACP + 1,2-dihexadec-9-enoyl-sn-glycerol 3-phosphate  (cytoplasm)
   Genes: peg.299

86. mnxr153309c3, EC 2.7.7.41
   CTP + 1,2-dihexadec-9-enoyl-sn-glycerol 3-phosphate <-> diphosphate + CDP-1,2-dihexadec-9-enoylglycerol  (cytoplasm)
   Genes: peg.638

87. mnxr145991c3, EC 2.7.8.5
   CMP + Phosphatidylglycerophosphate dihexadec-9-enoyl <-> sn-glycerol 3-phosphate + CDP-1,2-dihexadec-9-enoylglycerol  (cytoplasm)
   Genes: peg.253

88. mnxr135829c3, EC 2.3.1.15
   Octadecanoyl-ACP + sn-glycerol 3-phosphate -> 1-octadecanoyl-sn-glycero-3-phosphate + ACP  (cytoplasm)
   Genes: peg.350 and peg.547

89. mnxr135728c3, EC 2.3.1.51
   Octadecanoyl-ACP + 1-octadecanoyl-sn-glycero-3-phosphate -> 1,2-dioctadecanoyl-sn-glycerol 3-phosphate + ACP  (cytoplasm)
   Genes: peg.299

90. mnxr135770c3, EC 2.7.1.107
   ATP + 1,2-Diacyl-sn-glycerol (dioctadecanoyl, n-C18:0) <-> ADP + 1,2-dioctadecanoyl-sn-glycerol 3-phosphate  (cytoplasm)

91. mnxr153311c3, EC 2.7.7.41
   CTP + 1,2-dioctadecanoyl-sn-glycerol 3-phosphate <-> diphosphate + 1,2-dioctadecanoyl-sn-glycero-3-cytidine 5'-diphosphate  (cytoplasm)
   Genes: peg.638

92. mnxr145993c3, EC 2.7.8.5
   CMP + Phosphatidylglycerophosphate dioctadecanoyl <-> sn-glycerol 3-phosphate + 1,2-dioctadecanoyl-sn-glycero-3-cytidine 5'-diphosphate  (cytoplasm)
   Genes: peg.253

93. mnxr135830c3, EC 2.3.1.15
   sn-glycerol 3-phosphate + Oleoyl-[acyl-carrier protein] -> 1-octadec-11-enoyl-sn-glycerol 3-phosphate + ACP  (cytoplasm)
   Genes: peg.350 and peg.547

94. mnxr135729c3, EC 2.3.1.51
   Oleoyl-[acyl-carrier protein] + 1-octadec-11-enoyl-sn-glycerol 3-phosphate -> ACP + 1,2-dioctadec-11-enoyl-sn-glycerol 3-phosphate  (cytoplasm)
   Genes: peg.299

95. mnxr153313c3, EC 2.7.7.41
   CTP + 1,2-dioctadec-11-enoyl-sn-glycerol 3-phosphate <-> diphosphate + CDP-1,2-dioctadec-11-enoylglycerol  (cytoplasm)
   Genes: peg.638

96. mnxr135940c3, EC 2.7.8.5
   CMP + Phosphatidylglycerophosphate (dioctadec-11-enoyl, n-C18:1) <-> sn-glycerol 3-phosphate + CDP-1,2-dioctadec-11-enoylglycerol  (cytoplasm)
   Genes: peg.253

97. mnxr136202c3, EC 2.3.1.15
   fa11coa + sn-glycerol 3-phosphate -> CoA + 1-isoheptadecanoyl-sn-glycerol 3-phosphate  (cytoplasm)
   Genes: peg.350 and peg.547

98. mnxr136210c3, EC 2.3.1.51
   fa11coa + 1-isoheptadecanoyl-sn-glycerol 3-phosphate -> 1,2-diisoheptadecanoyl-sn-glycerol 3-phosphate + CoA  (cytoplasm)
   Genes: peg.299

99. mnxr136216c3, EC 2.7.7.41
   CTP + 1,2-diisoheptadecanoyl-sn-glycerol 3-phosphate <-> diphosphate + CDP-1,2-diisoheptadecanoylglycerol  (cytoplasm)
   Genes: peg.638

100. mnxr136255c3, EC 2.7.8.5
   CMP + Diisoheptadecanoylphosphatidylglycerophosphate <-> sn-glycerol 3-phosphate + CDP-1,2-diisoheptadecanoylglycerol  (cytoplasm)
   Genes: peg.253

101. mnxr136203c3, EC 2.3.1.15
   fa12coa + sn-glycerol 3-phosphate -> CoA + 1-anteisoheptadecanoyl-sn-glycerol 3-phosphate  (cytoplasm)
   Genes: peg.350 and peg.547

102. mnxr136211c3, EC 2.3.1.51
   fa12coa + 1-anteisoheptadecanoyl-sn-glycerol 3-phosphate -> 1,2-dianteisoheptadecanoyl-sn-glycerol 3-phosphate + CoA  (cytoplasm)
   Genes: peg.299

103. mnxr136217c3, EC 2.7.7.41
   CTP + 1,2-dianteisoheptadecanoyl-sn-glycerol 3-phosphate <-> diphosphate + CDP-1,2-dianteisoheptadecanoylglycerol  (cytoplasm)
   Genes: peg.638

104. mnxr136256c3, EC 2.7.8.5
   CMP + Dianteisoheptadecanoylphosphatidylglycerophosphate <-> sn-glycerol 3-phosphate + CDP-1,2-dianteisoheptadecanoylglycerol  (cytoplasm)
   Genes: peg.253

105. mnxr136204c3, EC 2.3.1.15
   fa1coa + sn-glycerol 3-phosphate -> CoA + 1-isotetradecanoyl-sn-glycerol 3-phosphate  (cytoplasm)
   Genes: peg.350 and peg.547

106. mnxr136212c3, EC 2.3.1.51
   fa1coa + 1-isotetradecanoyl-sn-glycerol 3-phosphate -> 1,2-diisotetradecanoyl-sn-glycerol 3-phosphate + CoA  (cytoplasm)
   Genes: peg.299

107. mnxr136218c3, EC 2.7.7.41
   CTP + 1,2-diisotetradecanoyl-sn-glycerol 3-phosphate <-> diphosphate + CDP-1,2-diisotetradecanoylglycerol  (cytoplasm)
   Genes: peg.638

108. mnxr136257c3, EC 2.7.8.5
   CMP + Diisotetradecanoylphosphatidylglycerophosphate <-> sn-glycerol 3-phosphate + CDP-1,2-diisotetradecanoylglycerol  (cytoplasm)
   Genes: peg.253

109. mnxr136205c3, EC 2.3.1.15
   fa3coa + sn-glycerol 3-phosphate -> CoA + 1-isopentadecanoyl-sn-glycerol 3-phosphate  (cytoplasm)
   Genes: peg.350 and peg.547

110. mnxr136213c3, EC 2.3.1.51
   fa3coa + 1-isopentadecanoyl-sn-glycerol 3-phosphate -> 1,2-diisopentadecanoyl-sn-glycerol 3-phosphate + CoA  (cytoplasm)
   Genes: peg.299

111. mnxr136219c3, EC 2.7.7.41
   CTP + 1,2-diisopentadecanoyl-sn-glycerol 3-phosphate <-> diphosphate + CDP-1,2-diisopentadecanoylglycerol  (cytoplasm)
   Genes: peg.638

112. mnxr136258c3, EC 2.7.8.5
   CMP + Diisopentadecanoylphosphatidylglycerophosphate <-> sn-glycerol 3-phosphate + CDP-1,2-diisopentadecanoylglycerol  (cytoplasm)
   Genes: peg.253

113. mnxr136206c3, EC 2.3.1.15
   fa4coa + sn-glycerol 3-phosphate -> CoA + 1-anteisopentadecanoyl-sn-glycerol 3-phosphate  (cytoplasm)
   Genes: peg.350 and peg.547

114. mnxr136214c3, EC 2.3.1.51
   fa4coa + 1-anteisopentadecanoyl-sn-glycerol 3-phosphate -> 1,2-dianteisopentadecanoyl-sn-glycerol 3-phosphate + CoA  (cytoplasm)
   Genes: peg.299

115. mnxr136220c3, EC 2.7.7.41
   CTP + 1,2-dianteisopentadecanoyl-sn-glycerol 3-phosphate <-> diphosphate + CDP-1,2-dianteisopentadecanoylglycerol  (cytoplasm)
   Genes: peg.638

116. mnxr136259c3, EC 2.7.8.5
   CMP + Dianteisopentadecanoylphosphatidylglycerophosphate <-> sn-glycerol 3-phosphate + CDP-1,2-dianteisopentadecanoylglycerol  (cytoplasm)
   Genes: peg.253

117. mnxr136207c3, EC 2.3.1.15
   fa6coa + sn-glycerol 3-phosphate -> CoA + 1-isohexadecanoyl-sn-glycerol 3-phosphate  (cytoplasm)
   Genes: peg.350 and peg.547

118. mnxr136215c3, EC 2.3.1.51
   fa6coa + 1-isohexadecanoyl-sn-glycerol 3-phosphate -> 1,2-diisohexadecanoyl-sn-glycerol 3-phosphate + CoA  (cytoplasm)
   Genes: peg.299

119. mnxr136221c3, EC 2.7.7.41
   CTP + 1,2-diisohexadecanoyl-sn-glycerol 3-phosphate <-> diphosphate + CDP-1,2-diisohexadecanoylglycerol  (cytoplasm)
   Genes: peg.638

120. mnxr136260c3, EC 2.7.8.5
   CMP + Diisohexadecanoylphosphatidylglycerophosphate <-> sn-glycerol 3-phosphate + CDP-1,2-diisohexadecanoylglycerol  (cytoplasm)
   Genes: peg.253

121. mnxr151273c3, EC 2.3.1.15
   sn-glycerol 3-phosphate + myristoyl-[acyl-carrier protein] -> 1-tetradecanoyl-sn-glycerol 3-phosphate + ACP  (cytoplasm)
   Genes: peg.350 and peg.547

122. mnxr151466c3, EC 2.3.1.15
   hexadecanoyl-CoA + sn-glycerol 3-phosphate -> CoA + 1-hexadecanoyl-sn-glycerol 3-phosphate  (cytoplasm)
   Genes: peg.350 and peg.547

123. mnxr136208c3, EC 2.3.1.51
   hexadecanoyl-CoA + 1-hexadecanoyl-sn-glycerol 3-phosphate -> CoA + 1,2-dihexadecanoyl-sn-glycerol 3-phosphate  (cytoplasm)
   Genes: peg.299

124. mnxr136250c3, EC 2.7.1.107
   ATP + 1,2-Dianteisoheptadecanoyl-sn-glycerol <-> ADP + 1,2-dianteisoheptadecanoyl-sn-glycerol 3-phosphate  (cytoplasm)

125. mnxr136249c3, EC 2.7.1.107
   ATP + 1,2-Diisoheptadecanoyl-sn-glycerol <-> ADP + 1,2-diisoheptadecanoyl-sn-glycerol 3-phosphate  (cytoplasm)

126. mnxr136209c3, EC 2.3.1.51
   octadecanoyl-CoA + 1-octadecanoyl-sn-glycero-3-phosphate -> CoA + 1,2-dioctadecanoyl-sn-glycerol 3-phosphate  (cytoplasm)
   Genes: peg.299

127. mnxr136193c3, EC 6.1.1.13
   45 D-alanine + 45 ATP + Prenol-45n teichoic acid -> 45 diphosphate + Prenol-45n teichoic acid-alanine substituted + 45 AMP  (cytoplasm)

128. mnxr136194c3, EC 2.7.8.12
   45 CMP + Prenol-45n teichoic acid <-> N-acetyl-beta-D-mannosaminyl-(1->4)-N-acetyl-alpha-D-glucosaminyl di-trans,octa-cis-undecaprenyl diphosphate + 45 CDP-glycerol  (cytoplasm)

129. mnxr136287c3, EC 2.7.8.12
   24 CMP + Stearoyllipoteichoic acid (n=24), linked, unsubstituted <-> Diglucosyl-1,2 distearoylglycerol + 24 CDP-glycerol  (cytoplasm)

130. mnxr144702c3
   UDP + Diglucosyl-1,2 distearoylglycerol <-> UDP-alpha-D-glucose + Monoglucosyl-1,2 distearoylglycerol  (cytoplasm)

131. mnxr144703c3
   UDP + Diglucosyl-1,2 diisoheptadecanoylglycerol <-> UDP-alpha-D-glucose + Monoglucosyl-1,2 diisoheptadecanoylglycerol  (cytoplasm)

132. mnxr144704c3
   UDP + Diglucosyl-1,2 dianteisoheptadecanoylglycerol <-> UDP-alpha-D-glucose + Monoglucosyl-1,2 dianteisoheptadecanoylglycerol  (cytoplasm)

133. mnxr144711c3
   UDP + Monoglucosyl-1,2 distearoylglycerol <-> UDP-alpha-D-glucose + 1,2-Diacyl-sn-glycerol (dioctadecanoyl, n-C18:0)  (cytoplasm)

134. mnxr144712c3
   UDP + Monoglucosyl-1,2 diisoheptadecanoylglycerol <-> UDP-alpha-D-glucose + 1,2-Diisoheptadecanoyl-sn-glycerol  (cytoplasm)

135. mnxr144713c3
   UDP + Monoglucosyl-1,2 dianteisoheptadecanoylglycerol <-> UDP-alpha-D-glucose + 1,2-Dianteisoheptadecanoyl-sn-glycerol  (cytoplasm)

136. mnxr144720c3, EC 2.4.1.52
   24 UDP + Stearoyllipoteichoic acid (n=24), linked, glucose substituted <-> 24 UDP-alpha-D-glucose + Stearoyllipoteichoic acid (n=24), linked, unsubstituted  (cytoplasm)

137. mnxr144721c3, EC 2.4.1.52
   24 UDP + Isoheptadecanoyllipoteichoic acid (n=24), linked, glucose substituted <-> 24 UDP-alpha-D-glucose + Isoheptadecanoyllipoteichoic acid (n=24), linked, unsubstituted  (cytoplasm)

138. mnxr144722c3, EC 2.4.1.52
   24 UDP + Anteisoheptadecanoyllipoteichoic acid (n=24), linked, glucose substituted <-> 24 UDP-alpha-D-glucose + Anteisoheptadecanoyllipoteichoic acid (n=24), linked, unsubstituted  (cytoplasm)

139. mnxr152243c3
   30 UDP-N-acetyl-alpha-D-galactosamine + 30 UDP-alpha-D-glucose + H2O <-> 30 UDP + 30 UMP + Minor teichoic acid (acetylgalactosamine glucose phosphate, n=30)  (cytoplasm)

140. mnxr136289c3, EC 2.7.8.12
   24 CMP + Anteisoheptadecanoyllipoteichoic acid (n=24), linked, unsubstituted <-> Diglucosyl-1,2 dianteisoheptadecanoylglycerol + 24 CDP-glycerol  (cytoplasm)

141. mnxr136288c3, EC 2.7.8.12
   24 CMP + Isoheptadecanoyllipoteichoic acid (n=24), linked, unsubstituted <-> Diglucosyl-1,2 diisoheptadecanoylglycerol + 24 CDP-glycerol  (cytoplasm)

142. mnxr136307c3, EC 2.7.8.-
   24 UDP + Anteisoheptadecanoyllipoteichoic acid (n=24), linked, N-acetyl-D-glucosamine <-> 24 UDP-N-acetyl-alpha-D-glucosamine + Anteisoheptadecanoyllipoteichoic acid (n=24), linked, unsubstituted  (cytoplasm)

143. mnxr136305c3, EC 2.7.8.-
   24 UDP + Stearoyllipoteichoic acid (n=24), linked, N-acetyl-D-glucosamine <-> 24 UDP-N-acetyl-alpha-D-glucosamine + Stearoyllipoteichoic acid (n=24), linked, unsubstituted  (cytoplasm)

144. mnxr136306c3, EC 2.7.8.-
   24 UDP + Isoheptadecanoyllipoteichoic acid (n=24), linked, N-acetyl-D-glucosamine <-> 24 UDP-N-acetyl-alpha-D-glucosamine + Isoheptadecanoyllipoteichoic acid (n=24), linked, unsubstituted  (cytoplasm)

145. mnxr136315c3
   24 D-alanine + 24 ATP + Isoheptadecanoyllipoteichoic acid (n=24), linked, unsubstituted -> 24 diphosphate + 24 AMP + Isoheptadecanoyllipoteichoic acid (n=24), linked, D-alanine substituted  (cytoplasm)

146. mnxr136314c3
   24 D-alanine + 24 ATP + Stearoyllipoteichoic acid (n=24), linked, unsubstituted -> 24 diphosphate + 24 AMP + Stearoyllipoteichoic acid (n=24), linked, D-alanine substituted  (cytoplasm)

147. mnxr136316c3
   24 D-alanine + 24 ATP + Anteisoheptadecanoyllipoteichoic acid (n=24), linked, unsubstituted -> 24 diphosphate + 24 AMP + Anteisoheptadecanoyllipoteichoic acid (n=24), linked, D-alanine substituted  (cytoplasm)

148. mnxr137144c3
   L-alanine + L-threonine <-> Ala L Thr L + H2O  (cytoplasm)
   Genes: peg.186 or peg.470 or peg.573

149. mnxr137157c3, EC 3.4.11.2
   glycine + L-cysteine <-> Gly-Cys + H2O  (cytoplasm)
   Genes: peg.186 or peg.470 or peg.573

150. mnxr140947c3, EC 3.4.13.18
   L-aspartate + H(+) + glycine <-> Gly-Asp + H2O  (cytoplasm)
   Genes: peg.186 or peg.470 or peg.573

151. mnxr146541c3, EC 1.11.1.-
   H2O2 + Thioredoxin -> trdox + 2 H2O  (cytoplasm)
   Genes: peg.263

152. mnxr151487c3, EC 3.4.11.2
   glycine + L-tyrosine <-> Gly-Tyr + H2O  (cytoplasm)
   Genes: peg.186 or peg.470 or peg.573

153. mnxr152181c3, EC 3.4.11.2
   glycine + L-phenylalanine <-> Gly-Phe + H2O  (cytoplasm)
   Genes: peg.186 or peg.470 or peg.573

154. mnxr191114c3, EC 3.4.11.1, 3.4.11.2
   L-leucine + glycine <-> Gly-Leu + H2O  (cytoplasm)
   Genes: peg.186 or peg.470 or peg.573